One subsystem of GCA_002925905.1 (dienerlab/2026_strain_course), a genome-scale metabolic model of an organism or community that the file does not name: 6 reactions and 8 genes.

1. ATP:shikimate 3-phosphotransferase, EC 2.7.1.71
   ATP + Shikimate -> H+ + ADP + 3-phosphoshikimate  (cytosol)
   Genes: PRDB01000004_1_403 or PRDB01000010_1_25

2. Phosphoenolpyruvate:3-phosphoshikimate 5-O-(1-carboxyvinyl)-transferase, EC 2.5.1.19
   Phosphoenolpyruvate + 3-phosphoshikimate <-> Phosphate + 5-O--1-Carboxyvinyl-3-phosphoshikimate  (cytosol)
   Genes: PRDB01000017_1_60

3. 5-O-(1-Carboxyvinyl)-3-phosphoshikimate phosphate-lyase (chorismate-forming), EC 4.2.3.5
   5-O--1-Carboxyvinyl-3-phosphoshikimate -> Phosphate + Chorismate  (cytosol)
   Genes: PRDB01000009_1_40

4. Shikimate:NADP+ 3-oxidoreductase, EC 1.1.1.25
   NADP + Shikimate <-> H+ + NADPH + 3-Dehydroshikimate  (cytosol)
   Genes: PRDB01000001_1_1035 or PRDB01000001_1_506 or PRDB01000004_1_319

5. Shikimate:NADP+ 5-oxidoreductase, EC 1.1.1.25
   NADP + Shikimate <-> H+ + NADPH + 5-Dehydroshikimate  (cytosol)
   Genes: PRDB01000001_1_1035 or PRDB01000001_1_506 or PRDB01000004_1_319

6. 3-Dehydroquinate hydro-lyase, EC 4.2.1.10
   5-Dehydroquinate -> H2O + 3-Dehydroshikimate  (cytosol)
   Genes: PRDB01000001_1_1033

Subsystem: chorismate biosynthesis from 3-dehydroquinate